CARBOX-HYDROX-BUT-CYC in Enterobacter hormaechei
Subsystem of Enterobacter-Hormaechei (paromita98/RECONSTRUCTION-OF-GENOME-SCALE-METABOLIC-MODEL), a genome-scale metabolic model of Enterobacter hormaechei. It holds 57 reactions and 23 genes.

1. (S)-malate:NAD+ oxidoreductase, EC 1.1.1.37
   NAD + L-Malate <-> H+ + NADH + Oxaloacetate  (cytosol)
   Genes: NZ_CP035385_1_4297730_4296855
   KEGG R00342; MetaNetX MNXR101439

2. (S)-malate hydro-lyase (fumarate-forming), EC 4.2.1.2
   L-Malate <-> H2O + Fumarate  (cytosol)
   Genes: NZ_CP035385_1_2106997_2108640 or NZ_CP035385_1_2108826_2110217 or NZ_CP035385_1_3006524_3008161 or NZ_CP035385_1_397660_396227
   KEGG R01082; MetaNetX MNXR99705

3. fumarate reductase, EC 1.3.5.1
   Fumarate + Menaquinol 8 -> Succinate + Menaquinone 8  (cytosol)
   Genes: (NZ_CP035385_1_1320998_1322761 or NZ_CP035385_1_1322780_1323493 or NZ_CP035385_1_413145_411496) and NZ_CP035385_1_410719_410327

4. Succinate:CoA ligase (ADP-forming), EC 6.2.1.5
   ATP + CoA + Succinate <-> Phosphate + ADP + Succinyl-CoA  (cytosol)
   Genes: NZ_CP035385_1_1327880_1329043 and NZ_CP035385_1_1329046_1329912
   KEGG R00405; MetaNetX MNXR104635

5. succinate dehydrogenase (menaquinol 7:0 proton), EC 1.3.5.1
   Fumarate [cytosol] + mql7 [extracellular space] <-> Succinate [cytosol] + Menaquinone 7 [extracellular space]
   Genes: (NZ_CP035385_1_1320998_1322761 or NZ_CP035385_1_1322780_1323493 or NZ_CP035385_1_413145_411496) and NZ_CP035385_1_410719_410327

6. fumarate reductase, EC 1.3.5.1
   Fumarate + 2-Demethylmenaquinol 8 -> Succinate + 2-Demethylmenaquinone 8  (cytosol)
   Genes: (NZ_CP035385_1_1320998_1322761 or NZ_CP035385_1_1322780_1323493 or NZ_CP035385_1_413145_411496) and NZ_CP035385_1_410719_410327

7. fumarate reductase, EC 1.3.5.1, 1.3.5.4
   Fumarate + Menaquinol6 -> Succinate + Menaquinone6  (cytosol)
   Genes: (NZ_CP035385_1_1320998_1322761 or NZ_CP035385_1_1322780_1323493 or NZ_CP035385_1_413145_411496) and NZ_CP035385_1_410719_410327

8. succinate dehydrogenase (methylmenaquinol 7: 0proton), EC 1.3.5.1
   Fumarate [cytosol] + methymenaquinol 7 [extracellular space] -> Succinate [cytosol] + methylmenaquinone 7 [extracellular space]
   Genes: (NZ_CP035385_1_1320998_1322761 or NZ_CP035385_1_1322780_1323493 or NZ_CP035385_1_413145_411496) and NZ_CP035385_1_410719_410327

9. (S)-3-Hydroxybutanoyl-CoA:NAD+ oxidoreductase, EC 1.1.1.35
   NAD + (S)-3-Hydroxybutyryl-CoA <-> H+ + NADH + Acetoacetyl-CoA  (cytosol)
   Genes: NZ_CP035385_1_3338516_3336381 or NZ_CP035385_1_4609742_4611928
   KEGG R01975; MetaNetX MNXR100541

10. Acetyl-CoA:acetyl-CoA C-acetyltransferase, EC 2.3.1.16, 2.3.1.9
   2 Acetyl-CoA <-> CoA + Acetoacetyl-CoA  (cytosol)
   Genes: NZ_CP035385_1_2227434_2228636 or NZ_CP035385_1_3339826_3338519 or NZ_CP035385_1_3798808_3797645 or NZ_CP035385_1_45857_47017 or NZ_CP035385_1_4611941_4613101
   KEGG R00238; MetaNetX MNXR95194

11. Itaconate:CoA ligase (ADP-forming), EC 6.2.1.5
   H+ + ATP + CoA + Itaconate <-> Phosphate + ADP + Itaconyl-CoA  (cytosol)
   Genes: NZ_CP035385_1_1327880_1329043 and NZ_CP035385_1_1329046_1329912
   KEGG R02404; MetaNetX MNXR100884

12. 3-Hydroxypropionyl-CoA hydro-lyase, EC 4.2.1.17
   3-Hydroxypropanoyl-CoA <-> H2O + Acrylyl-CoA  (cytosol)
   Genes: NZ_CP035385_1_3338516_3336381 or NZ_CP035385_1_4609742_4611928
   KEGG R03045; MetaNetX MNXR100691

13. 3-Hydroxyisopentyl-CoA hydro-lyase, EC 4.2.1.17
   3-Hydroxyisovaleryl-CoA <-> H2O + H+ + Dimethylacryloyl-CoA  (cytosol)
   Genes: NZ_CP035385_1_3338516_3336381 or NZ_CP035385_1_4609742_4611928
   KEGG R04137; MetaNetX MNXR97882

14. (S)-3-Hydroxydodecanoyl-CoA hydro-lyase, EC 4.2.1.17
   (S)-3-Hydroxydodecanoyl-CoA <-> H2O + (2E)-Dodecenoyl-CoA  (cytosol)
   Genes: NZ_CP035385_1_3338516_3336381 or NZ_CP035385_1_4609742_4611928
   KEGG R04170; MetaNetX MNXR97890

15. (2S,3S)-3-Hydroxy-2-methylbutanoyl-CoA hydro-liase, EC 4.2.1.17
   2-methyl-3-hydroxy-butyryl-CoA <-> H2O + Tiglyl-CoA  (cytosol)
   Genes: NZ_CP035385_1_3338516_3336381 or NZ_CP035385_1_4609742_4611928
   KEGG R04204; MetaNetX MNXR97894

16. Enoyl-CoA-hydratase-1, EC 4.2.1.17
   H2O + H+ + Tiglyl-CoA <-> 3-Hydroxy-2-methyl-butyryl-CoA  (cytosol)
   Genes: NZ_CP035385_1_3338516_3336381 or NZ_CP035385_1_4609742_4611928

17. (S)-3-Hydroxyisobutyryl-CoA hydro-lyase, EC 4.2.1.17
   H2O + Methacrylyl-CoA <-> (S)-3-Hydroxyisobutyryl-CoA  (cytosol)
   Genes: NZ_CP035385_1_3338516_3336381 or NZ_CP035385_1_4609742_4611928
   MetaNetX MNXR97885

18. (S)-3-Hydroxyhexadecanoyl-CoA:NAD+ oxidoreductase, EC 1.1.1.35
   NAD + (S)-3-Hydroxyhexadecanoyl-CoA <-> H+ + NADH + 3-Oxopalmitoyl-CoA  (cytosol)
   Genes: NZ_CP035385_1_3338516_3336381 or NZ_CP035385_1_4609742_4611928
   KEGG R04737; MetaNetX MNXR100548

19. (S)-3-Hydroxyhexadecanoyl-CoA hydro-lyase, EC 4.2.1.17
   (S)-3-Hydroxyhexadecanoyl-CoA <-> H2O + (2E)-Hexadecenoyl-CoA  (cytosol)
   Genes: NZ_CP035385_1_3338516_3336381 or NZ_CP035385_1_4609742_4611928
   KEGG R04738; MetaNetX MNXR97892

20. (S)-3-Hydroxydodecanoyl-CoA:NAD+ oxidoreductase, EC 1.1.1.35
   NAD + (S)-3-Hydroxydodecanoyl-CoA <-> H+ + NADH + 3-Oxododecanoyl-CoA  (cytosol)
   Genes: NZ_CP035385_1_3338516_3336381 or NZ_CP035385_1_4609742_4611928
   KEGG R04741; MetaNetX MNXR100546

21. (S)-Hydroxydecanoyl-CoA:NAD+ oxidoreductase, EC 1.1.1.35
   NAD + (S)-Hydroxydecanoyl-CoA <-> H+ + NADH + 3-Oxodecanoyl-CoA  (cytosol)
   Genes: NZ_CP035385_1_3338516_3336381 or NZ_CP035385_1_4609742_4611928
   KEGG R04743; MetaNetX MNXR100545

22. (S)-Hydroxydecanoyl-CoA hydro-lyase, EC 4.2.1.17
   (S)-Hydroxydecanoyl-CoA <-> H2O + (2E)-Decenoyl-CoA  (cytosol)
   Genes: NZ_CP035385_1_3338516_3336381 or NZ_CP035385_1_4609742_4611928
   KEGG R04744; MetaNetX MNXR97889

23. (S)-Hydroxyoctanoyl-CoA:NAD+ oxidoreductase, EC 1.1.1.35
   NAD + (S)-Hydroxyoctanoyl-CoA <-> H+ + NADH + 3-Oxooctanoyl-CoA  (cytosol)
   Genes: NZ_CP035385_1_3338516_3336381 or NZ_CP035385_1_4609742_4611928
   KEGG R04745; MetaNetX MNXR100544

24. (S)-Hydroxyoctanoyl-CoA hydro-lyase, EC 4.2.1.17
   (S)-Hydroxyoctanoyl-CoA <-> H2O + (2E)-Octenoyl-CoA  (cytosol)
   Genes: NZ_CP035385_1_3338516_3336381 or NZ_CP035385_1_4609742_4611928
   KEGG R04746; MetaNetX MNXR97888

25. (S)-Hydroxyhexanoyl-CoA:NAD+ oxidoreductase, EC 1.1.1.35
   NAD + (S)-Hydroxyhexanoyl-CoA <-> H+ + NADH + 3-Oxohexanoyl-CoA  (cytosol)
   Genes: NZ_CP035385_1_3338516_3336381 or NZ_CP035385_1_4609742_4611928
   KEGG R04748; MetaNetX MNXR100543

26. butanoyl-CoA:acetyl-CoA C-butanoyltransferase, EC 2.3.1.16, 2.3.1.9
   Acetyl-CoA + Butyryl-CoA <-> CoA + 3-Oxohexanoyl-CoA  (cytosol)
   Genes: NZ_CP035385_1_2227437_2228636 or NZ_CP035385_1_3798799_3797633
   KEGG R01177; MetaNetX MNXR95196

27. (S)-Hydroxyhexanoyl-CoA hydro-lyase, EC 4.2.1.17
   (S)-Hydroxyhexanoyl-CoA <-> H2O + (2E)-Hexenoyl-CoA  (cytosol)
   Genes: NZ_CP035385_1_3338516_3336381 or NZ_CP035385_1_4609742_4611928
   KEGG R04749; MetaNetX MNXR97886

28. 3alpha,7alpha,24-trihydroxy-5beta-cholestanoyl-CoA:NAD+ oxidoreductase, EC 1.1.1.35
   NAD + 3alpha,7alpha,24-Trihydroxy-5beta-cholestanoyl-CoA <-> H+ + NADH + 3alpha,7alpha-Dihydroxy-5beta-24-oxocholestanoyl-CoA  (cytosol)
   Genes: NZ_CP035385_1_3338516_3336381 or NZ_CP035385_1_4609742_4611928
   KEGG R04810; MetaNetX MNXR109134

29. 3alpha,7alpha,12alpha,24-tetrahydroxy-5beta-cholestanoyl-CoA:NAD+ oxidoreductase, EC 1.1.1.35
   NAD + 3alpha,7alpha,12alpha,24-Tetrahydroxy-5beta-cholestanoyl-CoA <-> H+ + NADH + 3alpha,7alpha,12alpha-Trihydroxy-5beta-24-oxocholestanoyl-CoA  (cytosol)
   Genes: NZ_CP035385_1_3338516_3336381 or NZ_CP035385_1_4609742_4611928
   KEGG R04812; MetaNetX MNXR109136

30. 3alpha,7alpha,12alpha,24-tetrahydroxy-5beta-cholestanoyl-CoA:NAD+ oxidoreductase, EC 1.1.1.35
   NAD + (24R,25R)-3alpha,7alpha,12alpha,24-Tetrahydroxy-5beta-cholestan-26- oyl-CoA <-> H+ + NADH + 3alpha,7alpha,12alpha-Trihydroxy-5beta-24-oxocholestanoyl-CoA  (cytosol)
   Genes: NZ_CP035385_1_3338516_3336381 or NZ_CP035385_1_4609742_4611928

31. (3S)-3-Hydroxyacyl-CoA:NAD+ oxidoreductase, EC 1.1.1.35
   NAD + (Hydroxymethylphenyl)succinyl-CoA <-> H+ + NADH + Benzoylsuccinyl-CoA  (cytosol)
   Genes: NZ_CP035385_1_3338516_3336381 or NZ_CP035385_1_4609742_4611928
   KEGG R05575; MetaNetX MNXR109693

32. cis-2-Methyl-5-isopropylhexa-2,5-dienoyl-CoA hydro-lyase, EC 4.2.1.17
   H2O + cis-2-Methyl-5-isopropylhexa-2,5-dienoyl-CoA <-> 3-Hydroxy-2,6-dimethyl-5-methylene-heptanoyl-CoA  (cytosol)
   Genes: NZ_CP035385_1_3338516_3336381 or NZ_CP035385_1_4609742_4611928
   KEGG R06411; MetaNetX MNXR110228

33. trans-2-Methyl-5-isopropylhexa-2,5-dienoyl-CoA hydro-lyase, EC 4.2.1.17
   H2O + trans-2-Methyl-5-isopropylhexa-2,5-dienoyl-CoA <-> 3-Hydroxy-2,6-dimethyl-5-methylene-heptanoyl-CoA  (cytosol)
   Genes: NZ_CP035385_1_3338516_3336381 or NZ_CP035385_1_4609742_4611928
   KEGG R06412; MetaNetX MNXR110229

34. (S)-3-hydroxyacyl-CoA:NAD+ oxidoreductase, EC 1.1.1.35
   H+ + NADH + 3-Oxoadipyl-CoA -> NAD + (3S)-3-Hydroxyadipyl-CoA  (cytosol)
   Genes: NZ_CP035385_1_3338516_3336381 or NZ_CP035385_1_4609742_4611928
   KEGG R06941; MetaNetX MNXR100555

35. (3S)-3-hydroxyacyl-CoA hydro-lyase, EC 4.2.1.17
   H2O + 5-Carboxy-2-pentenoyl-CoA <-> H+ + (3S)-3-Hydroxyadipyl-CoA  (cytosol)
   Genes: NZ_CP035385_1_3338516_3336381 or NZ_CP035385_1_4609742_4611928
   MetaNetX MNXR110666

36. (3S)-3-Hydroxyacyl-CoA:NAD+ oxidoreductase, EC 1.1.1.35
   NAD + (S)-3-Hydroxyacyl-CoA <-> H+ + NADH + 3-Oxoacyl-CoA  (cytosol)
   Genes: NZ_CP035385_1_3338516_3336381 or NZ_CP035385_1_4609742_4611928
   KEGG R01778; MetaNetX MNXR100551

37. (3S)-3-Hydroxyacyl-CoA hydro-lyase, EC 4.2.1.17
   (S)-3-Hydroxyacyl-CoA <-> H2O + trans-2-Enoyl-CoA  (cytosol)
   Genes: NZ_CP035385_1_3338516_3336381 or NZ_CP035385_1_4609742_4611928
   KEGG R02685; MetaNetX MNXR107667

38. (3R)-3-Hydroxyacyl-CoA hydro-lyase, EC 4.2.1.17
   (R)-3-Hydroxyacyl-CoA <-> H2O + cis-2,3-Dehydroacyl-CoA  (cytosol)
   Genes: NZ_CP035385_1_3338516_3336381 or NZ_CP035385_1_4609742_4611928
   KEGG R03224; MetaNetX MNXR108030

39. (S)-3-Hydroxytetradecanoyl-CoA:NAD+ oxidoreductase, EC 1.1.1.35
   H+ + NADH + 3-Oxotetradecanoyl-CoA -> NAD + (S)-3-Hydroxytetradecanoyl-CoA  (cytosol)
   Genes: NZ_CP035385_1_3338516_3336381 or NZ_CP035385_1_4609742_4611928
   KEGG R04739; MetaNetX MNXR100547

40. (S)-3-Hydroxytetradecanoyl-CoA hydro-lyase, EC 4.2.1.17
   (S)-3-Hydroxytetradecanoyl-CoA <-> H2O + (2E)-Tetradecenoyl-CoA  (cytosol)
   Genes: NZ_CP035385_1_3338516_3336381 or NZ_CP035385_1_4609742_4611928
   KEGG R04740; MetaNetX MNXR97891

41. rxn07679, EC 4.2.1.17
   3-Hydroxy-OPC8-CoA <-> H2O + trans-2-Enoyl-OPC8-CoA  (cytosol)
   Genes: NZ_CP035385_1_3338516_3336381 or NZ_CP035385_1_4609742_4611928
   KEGG R07889; MetaNetX MNXR111472

42. rxn07680, EC 1.1.1.35
   NAD + 3-Hydroxy-OPC8-CoA <-> H+ + NADH + 3-Oxo-OPC8-CoA  (cytosol)
   Genes: NZ_CP035385_1_3338516_3336381 or NZ_CP035385_1_4609742_4611928
   KEGG R07890; MetaNetX MNXR111473

43. rxn07683, EC 4.2.1.17
   3-Hydroxy-OPC6-CoA <-> H2O + trans-2-Enoyl-OPC6-CoA  (cytosol)
   Genes: NZ_CP035385_1_3338516_3336381 or NZ_CP035385_1_4609742_4611928
   KEGG R07893; MetaNetX MNXR111476

44. rxn07684, EC 1.1.1.35
   NAD + 3-Hydroxy-OPC6-CoA <-> H+ + NADH + 3-Oxo-OPC6-CoA  (cytosol)
   Genes: NZ_CP035385_1_3338516_3336381 or NZ_CP035385_1_4609742_4611928
   KEGG R07894; MetaNetX MNXR111477

45. rxn07687, EC 4.2.1.17
   3-Hydroxy-OPC4-CoA <-> H2O + trans-2-Enoyl-OPC4-CoA  (cytosol)
   Genes: NZ_CP035385_1_3338516_3336381 or NZ_CP035385_1_4609742_4611928
   KEGG R07897; MetaNetX MNXR111480

46. rxn07688, EC 1.1.1.35
   NAD + 3-Hydroxy-OPC4-CoA <-> H+ + NADH + 3-Oxo-OPC4-CoA  (cytosol)
   Genes: NZ_CP035385_1_3338516_3336381 or NZ_CP035385_1_4609742_4611928
   KEGG R07898; MetaNetX MNXR111481

47. 3-hydroxy-5-methylhex-4-enoyl-CoA hydro-lyase, EC 4.2.1.17
   H2O + (2E)-5-Methylhexa-2,4-dienoyl-CoA <-> 3-Hydroxy-5-methylhex-4-enoyl-CoA  (cytosol)
   Genes: NZ_CP035385_1_3338516_3336381 or NZ_CP035385_1_4609742_4611928
   KEGG R08093; MetaNetX MNXR111672

48. 3-hydroxy-5-methylhex-4-enoyl-CoA:NAD+ oxidoreductase, EC 1.1.1.35
   NAD + 3-Hydroxy-5-methylhex-4-enoyl-CoA <-> H+ + NADH + 5-Methyl-3-oxo-4-hexenoyl-CoA  (cytosol)
   Genes: NZ_CP035385_1_3338516_3336381 or NZ_CP035385_1_4609742_4611928
   KEGG R08094; MetaNetX MNXR111673

49. 3-hydroxyacyl-CoA dehydratase (3-hydroxyoctadecanoyl-CoA), EC 4.2.1.17
   (S)-3-Hydroxyoctadecanoyl-CoA <-> H2O + (2E)-Octadecenoyl-CoA  (cytosol)
   Genes: NZ_CP035385_1_3338516_3336381 or NZ_CP035385_1_4609742_4611928

50. 3-hydroxyacyl-CoA dehydrogenase (3-oxooctadecanoyl-CoA), EC 1.1.1.35
   NAD + (S)-3-Hydroxyoctadecanoyl-CoA -> H+ + NADH + 3-Oxostearoyl-CoA  (cytosol)
   Genes: NZ_CP035385_1_3338516_3336381 or NZ_CP035385_1_4609742_4611928

51. Enoyl-CoA hydratase, EC 4.2.1.17
   H2O + H+ + Methacrylyl-CoA <-> 3-Hydroxyisobutyryl-CoA  (cytosol)
   Genes: NZ_CP035385_1_3338516_3336381 or NZ_CP035385_1_4609742_4611928

52. 3-Hydroxy-2-methylpropanoate:NAD+ oxidoreductase, EC 1.1.1.35
   NAD + (2R)-3-hydroxy-2-methylpropanoate <-> H+ + NADH + (2S)-2-methyl-3-oxopropanoate  (cytosol)
   Genes: NZ_CP035385_1_3338516_3336381 or NZ_CP035385_1_4609742_4611928

53. ATP:pyruvate,water phosphotransferase, EC 2.7.9.2
   H2O + Pyruvate + ATP -> Phosphate + 3 H+ + AMP + Phosphoenolpyruvate  (cytosol)
   Genes: NZ_CP035385_1_1964084_1966432
   KEGG R00199; MetaNetX MNXR103140

54. phosphate:oxaloacetate carboxy-lyase (adding phosphate;phosphoenolpyruvate-forming), EC 4.1.1.31
   H2O + CO2 + Phosphoenolpyruvate -> Phosphate + H+ + Oxaloacetate  (cytosol)
   Genes: NZ_CP035385_1_4698181_4700829
   KEGG R00345; MetaNetX MNXR103096

55. pyruvate ferredoxin oxidoreductase, EC 1.2.7.1
   H+ + CO2 + Acetyl-CoA + 2 Reducedferredoxin <-> Pyruvate + CoA + 2 Oxidizedferredoxin  (cytosol)
   Genes: NZ_CP035385_1_2494561_2498061

56. PDH2, EC 1.2.7.1, 1.2.7.2
   2 H+ + Pyruvate + CoA + FMN -> CO2 + Acetyl-CoA + FMNH2  (cytosol)

57. 2-oxobutanoate:ferredoxin 2-oxidoreductase (CoA-propionylating), EC 1.2.7.1, 1.2.7.2
   CoA + 2-Oxobutyrate + 2 Oxidizedferredoxin -> H+ + CO2 + Propionyl-CoA + 2 Reducedferredoxin  (cytosol)

Genes: NZ_CP035385_1_1964084_1966432, NZ_CP035385_1_2227434_2228636, NZ_CP035385_1_3339826_3338519, NZ_CP035385_1_3798808_3797645, NZ_CP035385_1_45857_47017, NZ_CP035385_1_4611941_4613101, NZ_CP035385_1_4297730_4296855, NZ_CP035385_1_4698181_4700829, NZ_CP035385_1_1327880_1329043, NZ_CP035385_1_1329046_1329912, NZ_CP035385_1_2106997_2108640, NZ_CP035385_1_2108826_2110217, NZ_CP035385_1_3006524_3008161, NZ_CP035385_1_397660_396227, NZ_CP035385_1_2227437_2228636, NZ_CP035385_1_3798799_3797633, NZ_CP035385_1_3338516_3336381, NZ_CP035385_1_4609742_4611928, NZ_CP035385_1_2494561_2498061, NZ_CP035385_1_1320998_1322761, NZ_CP035385_1_1322780_1323493, NZ_CP035385_1_413145_411496, NZ_CP035385_1_410719_410327